AGORA2 Pseudomonas stutzeri SDM LAC: Pyrimidine catabolism
Organism: Pseudomonas stutzeri SDM LAC
10 reactions and 8 genes.
Reactions are grouped by the subsystem they have in other AGORA2 strains.

1. Cytosine Deaminase, EC 3.5.4.1
   cytosine + Water + proton => Ammonium + uracil  (cytoplasm)
   Genes: PSTU_RS0114040

2. DUTP Diphosphatase, EC 3.6.1.-, 3.6.1.23, 3.6.1.9
   dUTP + Water => dUMP + proton + Diphosphate  (cytoplasm)
   Genes: PSTU_RS0111700

3. 5-Nucleotidase (dUMP), EC 3.1.3.5, 3.1.3.89
   dUMP + Water => Deoxyuridine + hydrogenphosphate  (cytoplasm)
   Genes: PSTU_RS0112920 or PSTU_RS0110630 or PSTU_RS0118010

4. 5-Methylcytosine aminohydrolase, EC 3.5.4.1
   5-Methylcytosine + Water + proton => Ammonium + Thymine  (cytoplasm)
   Genes: PSTU_RS0114040

5. Thymidine Phosphorylase, EC 2.4.2.2, 2.4.2.4
   hydrogenphosphate + Thymidine <=> 2-Deoxy-D-ribose 1-phosphate + Thymine  (cytoplasm)
   Genes: PSTU_RS0106055

6. 5-Nucleotidase (dCMP), EC 3.1.3.5, 3.1.3.89
   dCMP + Water => Deoxycytidine + hydrogenphosphate  (cytoplasm)
   Genes: PSTU_RS0112920

7. 5-Nucleotidase (CMP), EC 3.1.3.5, 3.1.3.91
   CMP + Water => Cytidine + hydrogenphosphate  (cytoplasm)
   Genes: PSTU_RS0112920

8. 5-Nucleotidase (dTMP), EC 3.1.3.35, 3.1.3.5, 3.1.3.89
   dTMP + Water => hydrogenphosphate + Thymidine  (cytoplasm)
   Genes: PSTU_RS0112920

9. P1,P4-Bis(5-nucleosyl)-tetraphosphate nucleotidohydrolase, EC 3.6.1.17
   Water + P1,P4-Bis(5-uridyl) tetraphosphate; UppppU <=> 2 proton + UMP + UTP  (cytoplasm)
   Genes: PSTU_RS0112395 or PSTU_RS0111225

10. 5-Nucleotidase (UMP), EC 3.1.3.5
   Water + UMP => hydrogenphosphate + Uridine  (cytoplasm)
   Genes: PSTU_RS0112920

Genes: PSTU_RS0114040, PSTU_RS0111700, PSTU_RS0112920, PSTU_RS0110630, PSTU_RS0118010, PSTU_RS0106055, PSTU_RS0112395, PSTU_RS0111225